# Cardiolipin Biosynthesis CL(i-12:0/i-12:0/i-14:0/21:0) (SMP0431479)

Organism: Mus musculus
Category: Metabolite Pathway / Metabolic

## Description
Cardiolipin (CL) is an important component of the inner mitochondrial membrane where it constitutes about 20% of the total lipid composition. It is essential for the optimal function of numerous enzymes that are involved in mitochondrial energy metabolism (Wikipedia). Cardiolipin biosynthesis occurs mainly in the mitochondria, but there also exists an alternative synthesis route for CDP-diacylglycerol that takes place in the endoplasmic reticulum. This second route may supplement this pathway. All membrane-localized enzymes are coloured dark green in the image. First, dihydroxyacetone phosphate (or glycerone phosphate) from glycolysis is used by the cytosolic enzyme glycerol-3-phosphate dehydrogenase [NAD(+)] to synthesize sn-glycerol 3-phosphate. Second, the mitochondrial outer membrane enzyme glycerol-3-phosphate acyltransferase esterifies an acyl-group to the sn-1 position of sn-glycerol 3-phosphate to form 1-acyl-sn-glycerol 3-phosphate (lysophosphatidic acid or LPA). Third, the enzyme 1-acyl-sn-glycerol-3-phosphate acyltransferase converts LPA into phosphatidic acid (PA or 1,2-diacyl-sn-glycerol 3-phosphate) by esterifying an acyl-group to the sn-2 position of the glycerol backbone. PA is then transferred to the inner mitochondrial membrane to continue cardiolipin synthesis. Fourth, magnesium-dependent phosphatidate cytidylyltransferase catalyzes the conversion of PA into CDP-diacylglycerol. Fifth, CDP-diacylglycerol--glycerol-3-phosphate 3-phosphatidyltransferase synthesizes phosphatidylglycerophosphate (PGP). Sixth, phosphatidylglycerophosphatase and protein-tyrosine phosphatase dephosphorylates PGP to form phosphatidylglycerol (PG). Last, cardiolipin synthase catalyzes the synthesis of cardiolipin by transferring a phosphatidyl group from a second CDP-diacylglycerol to PG. It requires a divalent metal cation cofactor.

## Proteins
Glycerol-3-phosphate dehydrogenase [NAD(+)], cytoplasmic (Gpd1, P13707); Glycerol-3-phosphate dehydrogenase [NAD(+)], cytoplasmic (Gpd1, Q5DTS5); 1-Acyl-sn-glycerol-3-phosphate acyltransferase epsilon (Agpat5, Q9D1E8); 1-acyl-sn-glycerol-3-phosphate acyltransferase epsilon (Agpat5, Q8CGN6); Phosphatidate cytidylyltransferase 2 (Cds2, Q99L43); Phosphatidate cytidylyltransferase 2 (Cds2, Q6NSU1); CDP-diacylglycerol--glycerol-3-phosphate 3-phosphatidyltransferase, mitochondrial (Pgs1, Q8BHF7); CDP-diacylglycerol--glycerol-3-phosphate 3-phosphatidyltransferase, mitochondrial (Pgs1, Q8R4R7); Phosphatidylglycerophosphatase and protein-tyrosine phosphatase 1 (Ptpmt1, Q66GT5); Phosphatidylglycerophosphatase and protein-tyrosine phosphatase 1 (Ptpmt1, Q9D622); Glycerol-3-phosphate acyltransferase; Cardiolipin synthase

## Genes in the diagram
Gpam, Crls1

## Metabolites
CDP-DG(i-12:0/i-12:0); Coenzyme A; Cytidine monophosphate; Cytidine triphosphate; Dihydroxyacetone phosphate; Glycerol 3-phosphate; Hydrogen Ion; Isododecanoyl-CoA; LysoPA(i-12:0/0:0); NAD; NADH; PA(i-12:0/i-12:0); PG(16:0/16:0); PGP(i-12:0/i-12:0); Phosphate; Pyrophosphate; Water

## Reactions among these elements
1. Dihydroxyacetone phosphate + NADH => Glycerol 3-phosphate + NAD; catalyst: Glycerol-3-phosphate dehydrogenase [NAD(+)], cytoplasmic (Gpd1)
2. Isododecanoyl-CoA + Glycerol 3-phosphate => Coenzyme A + LysoPA(i-12:0/0:0); catalyst: Glycerol-3-phosphate acyltransferase
3. LysoPA(i-12:0/0:0) + Isododecanoyl-CoA => PA(i-12:0/i-12:0) + Coenzyme A; catalyst: 1-Acyl-sn-glycerol-3-phosphate acyltransferase epsilon
4. Cytidine triphosphate + PA(i-12:0/i-12:0) => Pyrophosphate + CDP-DG(i-12:0/i-12:0); catalyst: Phosphatidate cytidylyltransferase 2
5. CDP-DG(i-12:0/i-12:0) + Glycerol 3-phosphate => PGP(i-12:0/i-12:0) + Cytidine monophosphate; catalyst: CDP-diacylglycerol--glycerol-3-phosphate 3-phosphatidyltransferase, mitochondrial

## References
PMID 3027100, PMID 3755721, PMID 3015943, PMID 1721057, PMID 16682971, PMID 16141072